One subsystem of AGORA2 Streptococcus pneumoniae 2070109, a genome-scale metabolic model of Streptococcus pneumoniae 2070109, version 2.01: 4 reactions and 4 genes.

1. Adenine Phosphoribosyltransferase, EC 2.4.2.7, 2.4.2.8
   Adenine + 5-Phospho-alpha-D-ribose 1-diphosphate → AMP + Diphosphate  (cytosol)
   Genes: AMCSP04_RS09865

2. Guanine Phosphoribosyltransferase, EC 2.4.2.22, 2.4.2.7, 2.4.2.8
   Guanine + 5-Phospho-alpha-D-ribose 1-diphosphate → GMP + Diphosphate  (cytosol)
   Genes: AMCSP04_RS13050

3. Hypoxanthine Phosphoribosyltransferase (Hypoxanthine), EC 2.4.2.8
   Hypoxanthine + 5-Phospho-alpha-D-ribose 1-diphosphate → IMP + Diphosphate  (cytosol)
   Genes: AMCSP04_RS13050

4. uracil phosphoribosyltransferase, EC 2.4.2.9
   5-Phospho-alpha-D-ribose 1-diphosphate + uracil → Diphosphate + UMP  (cytosol)
   Genes: (AMCSP04_RS06240 or AMCSP04_RS09330) and AMCSP04_RS09330

Genes: AMCSP04_RS09865, AMCSP04_RS13050, AMCSP04_RS06240, AMCSP04_RS09330

Subsystem: Nucleotide salvage pathway